A KEGG organism pathway
Organism: Escherichia coli APEC O1 (APEC) (Prokaryotes > Bacteria > Enterobacteria > Escherichia)
The steps and any description are KEGG's general ones. This genome's genes are matched to them by orthology.

[Reactions]
* Succinate + Quinone => Fumarate + Hydroquinone. Quinone + Succinate <=> Hydroquinone + Fumarate (R02164, EC 1.3.5.1). Catalysed by succinate dehydrogenase flavoprotein subunit: sdhA (APECO1_1355); succinate dehydrogenase iron-sulfur subunit: sdhB (APECO1_1354); succinate dehydrogenase cytochrome b subunit: sdhC (APECO1_1357); succinate dehydrogenase membrane anchor subunit: sdhD (APECO1_1356); succinate dehydrogenase flavoprotein subunit: frdA (APECO1_2235); succinate dehydrogenase iron-sulfur subunit: frdB (APECO1_2236); succinate dehydrogenase subunit C: frdC (APECO1_2237); succinate dehydrogenase subunit D: frdD (APECO1_2238).
* Ubiquinone + NADH + H+ => Ubiquinol + NAD+. Ubiquinone + NADH + H+ + 4 H+ <=> Ubiquinol + NAD+ + 4 H+ (R11945, EC 7.1.1.2). Catalysed by NADH-quinone oxidoreductase subunit A: nuoA (APECO1_4277); NADH-quinone oxidoreductase subunit B: nuoB (APECO1_4278); NADH-quinone oxidoreductase subunit E: nuoE (APECO1_4280); NADH-quinone oxidoreductase subunit F: nuoF (APECO1_4281); NADH-quinone oxidoreductase subunit G: nuoG (APECO1_4282); NADH-quinone oxidoreductase subunit H: nuoH (APECO1_4283); NADH-quinone oxidoreductase subunit I: nuoI (APECO1_4284); NADH-quinone oxidoreductase subunit J: nuoJ (APECO1_4285); NADH-quinone oxidoreductase subunit K: nuoK (APECO1_4286); NADH-quinone oxidoreductase subunit L: nuoL (APECO1_4287); NADH-quinone oxidoreductase subunit M: nuoM (APECO1_4288); NADH-quinone oxidoreductase subunit N: nuoN (APECO1_4289); NADH-quinone oxidoreductase subunit C/D: nuoC (APECO1_4279).

[Other genes on the map]
* ndh (APECO1_190): NADH dehydrogenase [K03885; EC 1.6.5.9]
* cyoE (APECO1_1583): cytochrome o ubiquinol oxidase [K02257; EC 2.5.1.141]

The pathway described above: Oxidative phosphorylation - Escherichia coli APEC O1 (APEC)
KEGG pathway ecv00190
Class: Metabolism > Energy metabolism

[Modules complete in this genome]
* Fumarate reductase, prokaryotes (M00150)
* NADH:quinone oxidoreductase, prokaryotes (M00144)
* Succinate dehydrogenase, prokaryotes (M00149)
* Cytochrome o ubiquinol oxidase (M00417)
